Armatimonadota (hariszaf/metabolic_toy_model): Histidine metabolism
Organism: an organism or community that the file does not name
14 reactions and 16 genes.
The model file names no subsystems; reactions are grouped by the subsystem or pathway that their identifiers have in BiGG, VMH, KEGG or MetaCyc, so a group may be only a fragment of its pathway.

reaction | equation | compartment | EC | gene rule | PMID
5-Amino-2-oxopentanoate:2-oxoglutarate aminotransferase | 2-Oxoglutarate + L-histidinol-phosphate ⇌ L-Glutamate + imidazole acetol-phosphate | cytosol | 2.6.1.9 | ENSB:q2ef5IY43-jGWQR | -
5-Formiminotetrahydrofolate:L-glutamate N-formiminotransferase | L-Glutamate + 5-Formiminotetrahydrofolate ⇌ Tetrahydrofolate + N-Formimino-L-glutamate | cytosol | 2.1.2.5 | ENSB:URY9beM-Mj74poq or ENSB:URY9beM-Mj74poq | -
1-(5-phospho-D-ribosyl)-ATP:diphosphate phospho-alpha-D-ribosyl-transferase | ATP + PRPP → PPi + H+ + Phosphoribosyl-ATP | cytosol | 2.4.2.17 | ENSB:_mkXX6ESziT9Bu3 | -
L-Histidinol-phosphate phosphohydrolase | H2O + L-histidinol-phosphate → Phosphate + L-Histidinol | cytosol | 3.1.3.15 | ENSB:fagdK8N3nBL8i5t | -
L-Histidinol:NAD+ oxidoreductase | NAD + L-Histidinol ⇌ NADH + H+ + L-Histidinal | cytosol | 1.1.1.23 | ENSB:JKceRHvvAhpAI-t | -
L-Histidinal:NAD+ oxidoreductase | H2O + NAD + L-Histidinal → NADH + 2 H+ + L-Histidine | cytosol | 1.1.1.23 | ENSB:JKceRHvvAhpAI-t | -
L-histidine ammonia-lyase (urocanate-forming) | L-Histidine → NH3 + Urocanate | cytosol | 4.3.1.3 | ENSB:9ycEBcAYMsQSnb0 | -
4,5-Dihydro-4-oxo-5-imidazolepropanoate hydro-lyase | H+ + 4-Imidazolone-5-propanoate ⇌ H2O + Urocanate | cytosol | 4.2.1.49 | ENSB:xWNAccwTfsWlFVA | -
1-(5-phospho-D-ribosyl)-AMP 1,6-hydrolase | H2O + Phosphoribosyl-AMP ⇌ phosphoribosylformiminoaicar-phosphate | cytosol | 3.5.4.19 | ENSB:q3csDzXAysQcIgi | -
N-(5'-Phospho-D-ribosylformimino)-5-amino-1- (5''-phospho-D-ribosyl)-4-imidazolecarboxamide ketol-isomerase | H+ + phosphoribosylformiminoaicar-phosphate ⇌ phosphoribulosylformimino-AICAR-phosphate | cytosol | 5.3.1.16 | ENSB:7T38cqC-XwvOrvw | -
Imidazole-glycerol-3-phosphate synthase | L-Glutamine + phosphoribulosylformimino-AICAR-phosphate → L-Glutamate + 2 H+ + D-erythro-imidazol-glycerol-phosphate + AICAR | cytosol | 2.4.2.-, 4.1.3.-, 4.3.2.10 | ENSB:h_V6WyZ0mRP-YXt or ENSB:6UCsW38IlXW_gI5 | -
D-erythro-1-(Imidazol-4-yl)glycerol 3-phosphate hydro-lyase | D-erythro-imidazol-glycerol-phosphate → H2O + imidazole acetol-phosphate | cytosol | 4.2.1.19 | ENSB:1zvpfqj6fWvae-J | -
4-imidazolone-5-propanoate amidohydrolase | H2O + H+ + 4-Imidazolone-5-propanoate → N-Formimino-L-glutamate | cytosol | 3.5.2.7 | ENSB:Y6R_8Ke2fnfepvU | -
Imidazole acetaldehyde:NAD+ oxidoreductase | H2O + NAD + Imidazole acetaldehyde → NADH + 2 H+ + 4-Imidazoleacetate | cytosol | 1.2.1.3 | ENSB:2Lpz69MtVrrT3Io or ENSB:EKfAc994c-UWJjE or ENSB:mleopUUrfjkc6sy | -

Genes: ENSB:q2ef5IY43-jGWQR, ENSB:9ycEBcAYMsQSnb0, ENSB:_mkXX6ESziT9Bu3, ENSB:fagdK8N3nBL8i5t, ENSB:JKceRHvvAhpAI-t, ENSB:q3csDzXAysQcIgi, ENSB:7T38cqC-XwvOrvw, ENSB:Y6R_8Ke2fnfepvU, ENSB:h_V6WyZ0mRP-YXt, ENSB:6UCsW38IlXW_gI5, ENSB:2Lpz69MtVrrT3Io, ENSB:EKfAc994c-UWJjE, ENSB:mleopUUrfjkc6sy, ENSB:xWNAccwTfsWlFVA, ENSB:1zvpfqj6fWvae-J, ENSB:URY9beM-Mj74poq